Pathway: Microbial metabolism in diverse environments - Methylocella silvestris (part 2 of 2)
KEGG pathway msl01120
Organism: Methylocella silvestris (Prokaryotes > Bacteria > Alphaproteobacteria > Methylocella)
The steps and any description are KEGG's general ones. This genome's genes are matched to them by orthology.

Further reactions:
* L-Glutamate <=> L-Glutamyl-tRNA(Glu). tRNA(Glu) + L-Glutamate + ATP <=> L-Glutamyl-tRNA(Glu) + Diphosphate + AMP (R05578, EC 6.1.1.17). Catalysed by glutamyl-tRNA synthetase: Msil_0131, Msil_1680.
* 5-Aminolevulinate <=> Porphobilinogen. 2 5-Aminolevulinate <=> Porphobilinogen + 2 H2O (R00036, EC 4.2.1.24). Catalysed by porphobilinogen synthase: Msil_0420.
* Hydroxymethylbilane <=> Uroporphyrinogen III. Hydroxymethylbilane <=> Uroporphyrinogen III + H2O (R03165, EC 4.2.1.75). Catalysed by uroporphyrinogen-III synthase: Msil_0006.
* Uroporphyrinogen III <=> Precorrin 2. 2 S-Adenosyl-L-methionine + Uroporphyrinogen III <=> 2 S-Adenosyl-L-homocysteine + Precorrin 2 (R03194, EC 2.1.1.107). Catalysed by uroporphyrin-III C-methyltransferase / precorrin-2 dehydrogenase / sirohydrochlorin ferrochelatase: Msil_3024; uroporphyrin-III C-methyltransferase: Msil_3770.
* Precorrin 2 <=> Sirohydrochlorin. Precorrin 2 + NAD+ <=> Sirohydrochlorin + NADH + H+ (R03947, EC 1.3.1.76). Catalysed by uroporphyrin-III C-methyltransferase / precorrin-2 dehydrogenase / sirohydrochlorin ferrochelatase: Msil_3024.
* Isocitrate <=> Glyoxylate. Isocitrate <=> Succinate + Glyoxylate (R00479, EC 4.1.3.1). Catalysed by isocitrate/methylisocitrate lyase: Msil_3157.
* 3-Phospho-D-glycerate <=> 3-Phosphonooxypyruvate. 3-Phospho-D-glycerate + NAD+ <=> 3-Phosphonooxypyruvate + NADH + H+ (R01513, EC 1.1.1.95). Catalysed by D-3-phosphoglycerate dehydrogenase / 2-oxoglutarate reductase: Msil_1760.
* D-Ribose 5-phosphate <=> 5-Phospho-alpha-D-ribose 1-diphosphate. ATP + D-Ribose 5-phosphate <=> AMP + 5-Phospho-alpha-D-ribose 1-diphosphate (R01049, EC 2.7.6.1). Catalysed by ribose-phosphate pyrophosphokinase: Msil_0174, Msil_2165.
* L-Lysine <=> N6-Hydroxy-L-lysine. L-Lysine + Oxygen + NADPH + H+ <=> N6-Hydroxy-L-lysine + NADP+ + H2O (R00448, EC 1.14.13.59). Catalysed by lysine N6-hydroxylase: Msil_3318.
* N6-Hydroxy-L-lysine <=> N6-Acetyl-N6-hydroxy-L-lysine. Acetyl-CoA + N6-Hydroxy-L-lysine <=> CoA + N6-Acetyl-N6-hydroxy-L-lysine (R03168, EC 2.3.1.102). Catalysed by acetyl CoA:N6-hydroxylysine acetyl transferase: Msil_3320.
* D-Lysine <=> 6-Amino-2-oxohexanoate. D-Lysine + 2-Oxo acid <=> 6-Amino-2-oxohexanoate + D-Amino acid (R02851, EC 2.6.1.21). Catalysed by D-alanine transaminase: Msil_0534.
* L-Serine <=> O-Acetyl-L-serine. L-Serine + Acetyl-CoA <=> O-Acetyl-L-serine + CoA (R00586, EC 2.3.1.30). Catalysed by serine O-acetyltransferase: Msil_2419, Msil_3618.
* Hydrogen sulfide + O-Acetyl-L-serine <=> Acetate + L-Cysteine. O-Acetyl-L-serine + Hydrogen sulfide <=> L-Cysteine + Acetate (R00897, EC 2.5.1.47). Catalysed by cysteine synthase: Msil_0178, Msil_0499.
* L-Serine <=> 5,10-Methylenetetrahydromethanopterin. L-Serine + 5,6,7,8-Tetrahydromethanopterin <=> 5,10-Methylenetetrahydromethanopterin + Glycine + H2O (R09099, EC 2.1.2.1). Catalysed by glycine hydroxymethyltransferase: Msil_2110.
* 5,10-Methylenetetrahydromethanopterin <=> 5,10-Methenyltetrahydromethanopterin. 5,10-Methylenetetrahydromethanopterin + NADP+ <=> 5,10-Methenyltetrahydromethanopterin + NADPH (R08059, EC 1.5.1.-). Catalysed by methylene-tetrahydromethanopterin dehydrogenase: Msil_2385.
* 2-Phospho-D-glycerate <=> 3-Phospho-D-glycerate (R01518, EC 5.4.2.11). Catalysed by 2,3-bisphosphoglycerate-dependent phosphoglycerate mutase: Msil_3809; 2,3-bisphosphoglycerate-dependent phosphoglycerate mutase: Msil_2437.
* alpha-D-Glucose 6-phosphate <=> beta-D-Fructose 6-phosphate (R02740, EC 5.3.1.9). Catalysed by glucose-6-phosphate isomerase: Msil_1859.
* 3-Fumarylpyruvate <=> Fumarate + Pyruvate. 3-Fumarylpyruvate + H2O <=> Fumarate + Pyruvate (R01085, EC 3.7.1.20). Catalysed by fumarylpyruvate hydrolase: Msil_1106.
* Formate <=> CO2. Formate + NAD+ <=> H+ + CO2 + NADH (R00519, EC 1.17.1.9). Catalysed by formate dehydrogenase: Msil_2451; formate dehydrogenase major subunit: Msil_3325, Msil_3656; formate dehydrogenase iron-sulfur subunit: Msil_3326, Msil_3655; formate dehydrogenase subunit delta: Msil_3658; formate dehydrogenase subunit gamma: Msil_3327, Msil_3654.
* 2,3-Dihydroxytoluene <=> 2-Hydroxy-6-keto-2,4-heptadienoate. 2,3-Dihydroxytoluene + Oxygen <=> 2-Hydroxy-6-keto-2,4-heptadienoate (R04089, EC 1.13.11.2). Catalysed by catechol 2,3-dioxygenase: Msil_1474.
* Formylmethanofuran <=> Formate. Formylmethanofuran + H2O <=> Formate + Methanofuran (R08060, EC 1.2.7.12). Catalysed by formylmethanofuran dehydrogenase subunit A: Msil_2401; formylmethanofuran dehydrogenase subunit B: Msil_2400; formylmethanofuran dehydrogenase subunit C: Msil_2403.
* Formaldehyde <=> 5,10-Methylenetetrahydromethanopterin. 5,6,7,8-Tetrahydromethanopterin + Formaldehyde <=> 5,10-Methylenetetrahydromethanopterin + H2O (R08058, EC 4.2.1.147). Catalysed by 5,6,7,8-tetrahydromethanopterin hydro-lyase: Msil_1799, Msil_2390.
* Methylamine <=> N-Methyl-L-glutamate. Methylamine + L-Glutamate <=> Ammonia + N-Methyl-L-glutamate (R01586, EC 2.1.1.21). Catalysed by methylamine---glutamate N-methyltransferase subunit A: Msil_2632; methylamine---glutamate N-methyltransferase subunit B: Msil_2633; methylamine---glutamate N-methyltransferase subunit C: Msil_2634.
* N-Methyl-L-glutamate <=> Formaldehyde. N-Methyl-L-glutamate + Acceptor + H2O <=> L-Glutamate + Formaldehyde + Reduced acceptor (R00609, EC 1.5.99.5). Catalysed by methylglutamate dehydrogenase subunit A: Msil_2636; methylglutamate dehydrogenase subunit B: Msil_2637; methylglutamate dehydrogenase subunit C: Msil_2638; methylglutamate dehydrogenase subunit D: Msil_2639.
* D-Gluconic acid <=> 6-Phospho-D-gluconate. ATP + D-Gluconic acid <=> ADP + 6-Phospho-D-gluconate (R01737, EC 2.7.1.12). Catalysed by gluconokinase: Msil_3028.
* L-Aspartate 4-semialdehyde <=> (2S,4S)-4-Hydroxy-2,3,4,5-tetrahydrodipicolinate. L-Aspartate 4-semialdehyde + Pyruvate <=> (2S,4S)-4-Hydroxy-2,3,4,5-tetrahydrodipicolinate + H2O (R10147, EC 4.3.3.7). Catalysed by 4-hydroxy-tetrahydrodipicolinate synthase: Msil_0848.
* 3-Hydroxypimeloyl-CoA <=> 3-Oxopimeloyl-CoA. 3-Hydroxypimeloyl-CoA + NAD+ <=> 3-Oxopimeloyl-CoA + NADH + H+ (R05305, EC 1.1.1.35). Catalysed by 3-hydroxyacyl-CoA dehydrogenase / enoyl-CoA hydratase / 3-hydroxybutyryl-CoA epimerase / enoyl-CoA isomerase: Msil_1395; 3-hydroxyacyl-CoA dehydrogenase: Msil_1742.
* 3-Oxopimeloyl-CoA <=> Glutaryl-CoA. 3-Oxopimeloyl-CoA + CoA <=> Glutaryl-CoA + Acetyl-CoA (R05586, EC 2.3.1.16). Catalysed by acetyl-CoA acyltransferase: Msil_1743.
* Xanthine <=> Urate. Xanthine + NAD+ + H2O <=> Urate + NADH + H+ (R02103, EC 1.17.1.4). Catalysed by xanthine dehydrogenase YagR molybdenum-binding subunit: Msil_3588; xanthine dehydrogenase YagS FAD-binding subunit: Msil_3589; xanthine dehydrogenase YagT iron-sulfur-binding subunit: Msil_3590.
* Urea <=> HCO3- + Ammonia. Urea + 2 H2O <=> HCO3- + 2 Ammonia (R13420, EC 3.5.1.5). Catalysed by urease subunit alpha: Msil_2011; urease subunit beta: Msil_2012; urease subunit gamma: Msil_2013.
* Ammonia <=> L-Glutamine. ATP + L-Glutamate + Ammonia <=> ADP + Orthophosphate + L-Glutamine (R00253, EC 6.3.1.2). Catalysed by glutamine synthetase: Msil_0426, Msil_0427.
* Acrylamide <=> Acrylonitrile. Acrylamide <=> Acrylonitrile + H2O (R05379, EC 4.2.1.84). Catalysed by nitrile hydratase subunit alpha: Msil_3460; nitrile hydratase subunit beta: Msil_3459.
* 3'-Phosphoadenylyl sulfate <=> Adenylyl sulfate. 3'-Phosphoadenylyl sulfate + H2O <=> Adenylyl sulfate + Orthophosphate (R00508, EC 3.1.3.7). Catalysed by 3'(2'), 5'-bisphosphate nucleotidase: Msil_1621.
* O-Succinyl-L-homoserine + Hydrogen sulfide <=> L-Homocysteine + Succinate (R01288, EC 2.5.1.48, 2.5.1.-). Catalysed by cystathionine gamma-synthase: Msil_0328; O-succinylhomoserine sulfhydrylase: Msil_1016.
* Nitrogen <=> Ammonia. 16 ATP + Nitrogen + 8 Reduced ferredoxin + 8 H+ + 16 H2O <=> 16 Orthophosphate + 16 ADP + 8 Oxidized ferredoxin + 2 Ammonia + Hydrogen (R05185, EC 1.18.6.1). Catalysed by nitrogenase molybdenum-iron protein alpha chain: Msil_3631; nitrogenase iron protein NifH: Msil_3632; nitrogenase molybdenum-iron protein beta chain: Msil_3630.
* Thiosulfate <=> Sulfite. Thiosulfate + Cyanide ion <=> Sulfite + Thiocyanate (R01931, EC 2.8.1.1). Catalysed by thiosulfate/3-mercaptopyruvate sulfurtransferase: Msil_0430.
* D-Glucose 1-phosphate <=> UDP-glucose. UTP + D-Glucose 1-phosphate <=> Diphosphate + UDP-glucose (R00289, EC 2.7.7.9). Catalysed by UTP--glucose-1-phosphate uridylyltransferase: Msil_3697.
* UDP-glucose <=> UDP-glucuronate. UDP-glucose + H2O + 2 NAD+ <=> UDP-glucuronate + 2 NADH + 2 H+ (R00286, EC 1.1.1.22). Catalysed by UDPglucose 6-dehydrogenase: Msil_2329.
* O-Phospho-L-serine <=> L-Serine. O-Phospho-L-serine + H2O <=> L-Serine + Orthophosphate (R00582, EC 3.1.3.3). Catalysed by phosphoserine phosphatase: Msil_1756.
* Ethanol <=> Acetaldehyde. Ethanol + NADP+ <=> Acetaldehyde + NADPH + H+ (R00746, EC 1.1.1.2). Catalysed by alcohol/geraniol dehydrogenase (NADP+): Msil_1987; alcohol dehydrogenase (NADP+): Msil_0202.
* Ethanol <=> Acetaldehyde. Ethanol + NAD+ <=> Acetaldehyde + NADH + H+ (R00754, EC 1.1.1.1). Catalysed by alcohol dehydrogenase, propanol-preferring: Msil_1821, Msil_2439.
* D-Fructose 1-phosphate <=> Glycerone phosphate. D-Fructose 1-phosphate <=> Glycerone phosphate + D-Glyceraldehyde (R02568, EC 4.1.2.13). Catalysed by fructose-bisphosphate aldolase, class II: Msil_1194.
* D-Glucose 1-phosphate <=> alpha-D-Glucose. D-Glucose 1-phosphate + H2O <=> alpha-D-Glucose + Orthophosphate (R00947, EC 3.1.3.10). Catalysed by glucose-1-phosphatase: Msil_2208.
* beta-D-Glucose <=> beta-D-Glucose 6-phosphate. ATP + beta-D-Glucose <=> ADP + beta-D-Glucose 6-phosphate (R01600, EC 2.7.1.2). Catalysed by glucokinase: Msil_0161.
* alpha-D-Glucose <=> alpha-D-Glucose 6-phosphate. ATP + alpha-D-Glucose <=> ADP + alpha-D-Glucose 6-phosphate (R01786, EC 2.7.1.2). Catalysed by glucokinase: Msil_0161.
* D-Glucose 1-phosphate <=> alpha-D-Glucose 6-phosphate (R00959, EC 5.4.2.2). Catalysed by phosphoglucomutase: Msil_0212; phosphomannomutase / phosphoglucomutase: Msil_2810.
* Butanal <=> Butanoyl-CoA. Butanal + CoA + NAD+ <=> Butanoyl-CoA + NADH + H+ (R01172, EC 1.2.1.10). Catalysed by acetaldehyde dehydrogenase: Msil_1478.
* Benzoyl phosphate <=> Benzoate. Benzoyl phosphate + H2O <=> Benzoate + Orthophosphate (R01421, EC 3.6.1.7). Catalysed by acylphosphatase: Msil_0085, Msil_0883.
* Pyridoxine <=> Pyridoxal. Pyridoxine + NADP+ <=> Pyridoxal + NADPH + H+ (R01708, EC 1.1.1.65). Catalysed by pyridoxine 4-dehydrogenase: Msil_0764.
* Pyridoxamine <=> Pyridoxal. Pyridoxamine + H2O + Oxygen <=> Pyridoxal + Ammonia + Hydrogen peroxide (R01710, EC 1.4.3.5). Catalysed by pyridoxamine 5'-phosphate oxidase: Msil_1088.
* Pyridoxine <=> Pyridoxal. Pyridoxine + Oxygen <=> Pyridoxal + Hydrogen peroxide (R01711, EC 1.4.3.5). Catalysed by pyridoxamine 5'-phosphate oxidase: Msil_1088.
* L-Homoserine <=> O-Phospho-L-homoserine. ATP + L-Homoserine <=> ADP + O-Phospho-L-homoserine (R01771, EC 2.7.1.39). Catalysed by homoserine kinase type II: Msil_1259.
* O-Phospho-L-homoserine <=> L-Threonine. O-Phospho-L-homoserine + H2O <=> L-Threonine + Orthophosphate (R01466, EC 4.2.3.1). Catalysed by threonine synthase: Msil_1251.
* L-Threonine <=> Glycine. L-Threonine <=> Glycine + Acetaldehyde (R00751, EC 4.1.2.48). Catalysed by threonine aldolase: Msil_3876.
* L-Homoserine <=> L-Aspartate 4-semialdehyde. L-Homoserine + NAD+ <=> L-Aspartate 4-semialdehyde + NADH + H+ (R01773, EC 1.1.1.3). Catalysed by homoserine dehydrogenase: Msil_2074.
* L-Homoserine <=> L-Aspartate 4-semialdehyde. L-Homoserine + NADP+ <=> L-Aspartate 4-semialdehyde + NADPH + H+ (R01775, EC 1.1.1.3). Catalysed by homoserine dehydrogenase: Msil_2074.
* L-Homoserine <=> O-Succinyl-L-homoserine. Succinyl-CoA + L-Homoserine <=> CoA + O-Succinyl-L-homoserine (R01777, EC 2.3.1.46). Catalysed by homoserine O-acetyltransferase/O-succinyltransferase: Msil_1023, Msil_2478.
* (4R,7R)-4-Isopropenyl-7-methyl-2-oxo-oxepanone <=> (3R)-6-Hydroxy-3-isopropenyl-heptanoate. (4R,7R)-4-Isopropenyl-7-methyl-2-oxo-oxepanone + H2O <=> (3R)-6-Hydroxy-3-isopropenyl-heptanoate (R06390, EC 3.1.1.83). Catalysed by epsilon-lactone hydrolase: Msil_0233, Msil_0649.
* Trimethylamine N-oxide <=> Dimethylamine. Trimethylamine N-oxide <=> Dimethylamine + Formaldehyde (R02512, EC 4.1.2.32). Catalysed by trimethylamine-oxide aldolase: Msil_3603.
* epsilon-Caprolactone <=> 6-Hydroxyhexanoic acid. epsilon-Caprolactone + H2O <=> 6-Hydroxyhexanoic acid (R03751, EC 3.1.1.83). Catalysed by epsilon-lactone hydrolase: Msil_0233, Msil_0649.
* N-Succinyl-LL-2,6-diaminoheptanedioate <=> LL-2,6-Diaminoheptanedioate. N-Succinyl-LL-2,6-diaminoheptanedioate + H2O <=> Succinate + LL-2,6-Diaminoheptanedioate (R02734, EC 3.5.1.18). Catalysed by succinyl-diaminopimelate desuccinylase: Msil_1021.
* LL-2,6-Diaminoheptanedioate <=> meso-2,6-Diaminoheptanedioate (R02735, EC 5.1.1.7). Catalysed by diaminopimelate epimerase: Msil_1850.
* meso-2,6-Diaminoheptanedioate <=> L-Lysine. meso-2,6-Diaminoheptanedioate <=> L-Lysine + CO2 (R00451, EC 4.1.1.20). Catalysed by diaminopimelate decarboxylase: Msil_3816.
* L-Fuculose 1-phosphate <=> (S)-Lactaldehyde + Glycerone phosphate. L-Fuculose 1-phosphate <=> Glycerone phosphate + (S)-Lactaldehyde (R02262, EC 4.1.2.17). Catalysed by L-fuculose-phosphate aldolase: Msil_1122.
* 2-Carboxy-2,5-dihydro-5-oxofuran-2-acetate <=> 2-Oxo-2,3-dihydrofuran-5-acetate. 2-Carboxy-2,5-dihydro-5-oxofuran-2-acetate <=> 2-Oxo-2,3-dihydrofuran-5-acetate + CO2 (R03470, EC 4.1.1.44). Catalysed by 4-carboxymuconolactone decarboxylase: Msil_1611.
* Geraniol <=> Geranial. Geraniol + NADP+ <=> Geranial + NADPH + H+ (R03581, EC 1.1.1.183). Catalysed by alcohol/geraniol dehydrogenase (NADP+): Msil_1987.
* 7-Methyl-3-oxo-6-octenoyl-CoA <=> 5-Methylhex-4-enoyl-CoA + Acetyl-CoA. 7-Methyl-3-oxo-6-octenoyl-CoA + CoA <=> 5-Methylhex-4-enoyl-CoA + Acetyl-CoA (R08091, EC 2.3.1.16). Catalysed by acetyl-CoA acyltransferase: Msil_1743.
* (2E)-5-Methylhexa-2,4-dienoyl-CoA <=> 3-Hydroxy-5-methylhex-4-enoyl-CoA. (2E)-5-Methylhexa-2,4-dienoyl-CoA + H2O <=> 3-Hydroxy-5-methylhex-4-enoyl-CoA (R08093, EC 4.2.1.17). Catalysed by 3-hydroxyacyl-CoA dehydrogenase / enoyl-CoA hydratase / 3-hydroxybutyryl-CoA epimerase / enoyl-CoA isomerase: Msil_1395.
* 3-Hydroxy-5-methylhex-4-enoyl-CoA <=> 5-Methyl-3-oxo-4-hexenoyl-CoA. 3-Hydroxy-5-methylhex-4-enoyl-CoA + NAD+ <=> 5-Methyl-3-oxo-4-hexenoyl-CoA + NADH + H+ (R08094, EC 1.1.1.35). Catalysed by 3-hydroxyacyl-CoA dehydrogenase / enoyl-CoA hydratase / 3-hydroxybutyryl-CoA epimerase / enoyl-CoA isomerase: Msil_1395.
* 5-Methyl-3-oxo-4-hexenoyl-CoA <=> 3-Methylcrotonyl-CoA. 5-Methyl-3-oxo-4-hexenoyl-CoA + CoA <=> 3-Methylcrotonyl-CoA + Acetyl-CoA (R08095, EC 2.3.1.16). Catalysed by acetyl-CoA acyltransferase: Msil_1743.
* 4-Hydroxyphenylglyoxylate <=> 4-Hydroxybenzaldehyde. 4-Hydroxyphenylglyoxylate <=> 4-Hydroxybenzaldehyde + CO2 (R02672, EC 4.1.1.7). Catalysed by benzoylformate decarboxylase: Msil_2941.
* O-Phospho-L-serine <=> 3-Phosphonooxypyruvate. O-Phospho-L-serine + 2-Oxoglutarate <=> 3-Phosphonooxypyruvate + L-Glutamate (R04173, EC 2.6.1.52). Catalysed by phosphoserine aminotransferase: Msil_1381, Msil_1759.
* 2,3,4,5-Tetrahydrodipicolinate <=> (2S,4S)-4-Hydroxy-2,3,4,5-tetrahydrodipicolinate. 2,3,4,5-Tetrahydrodipicolinate + NAD+ + H2O <=> (2S,4S)-4-Hydroxy-2,3,4,5-tetrahydrodipicolinate + NADH + H+ (R04198, EC 1.17.1.8). Catalysed by 4-hydroxy-tetrahydrodipicolinate reductase: Msil_2959.
* 2,3,4,5-Tetrahydrodipicolinate <=> (2S,4S)-4-Hydroxy-2,3,4,5-tetrahydrodipicolinate. 2,3,4,5-Tetrahydrodipicolinate + NADP+ + H2O <=> (2S,4S)-4-Hydroxy-2,3,4,5-tetrahydrodipicolinate + NADPH + H+ (R04199, EC 1.17.1.8). Catalysed by 4-hydroxy-tetrahydrodipicolinate reductase: Msil_2959.
* Protoanemonin <=> cis-Acetylacrylate. Protoanemonin + H2O <=> cis-Acetylacrylate (R05510, EC 3.1.1.45). Catalysed by carboxymethylenebutenolidase: Msil_0943, Msil_3130.
* 2,3,4,5-Tetrahydrodipicolinate <=> N-Succinyl-2-L-amino-6-oxoheptanedioate. Succinyl-CoA + 2,3,4,5-Tetrahydrodipicolinate + H2O <=> CoA + N-Succinyl-2-L-amino-6-oxoheptanedioate (R04365, EC 2.3.1.117). Catalysed by 2,3,4,5-tetrahydropyridine-2,6-dicarboxylate N-succinyltransferase: Msil_1205.
* N-Succinyl-LL-2,6-diaminoheptanedioate <=> N-Succinyl-2-L-amino-6-oxoheptanedioate. N-Succinyl-LL-2,6-diaminoheptanedioate + 2-Oxoglutarate <=> N-Succinyl-2-L-amino-6-oxoheptanedioate + L-Glutamate (R04475, EC 2.6.1.17). Catalysed by acetylornithine/N-succinyldiaminopimelate aminotransferase: Msil_0832.
* cis-4-Carboxymethylenebut-2-en-4-olide <=> 2-Maleylacetate. cis-4-Carboxymethylenebut-2-en-4-olide + H2O <=> 2-Maleylacetate (R03893, EC 3.1.1.45). Catalysed by carboxymethylenebutenolidase: Msil_0943, Msil_3130.
* 3-Sulfocatechol <=> 2-Hydroxymuconate. 3-Sulfocatechol + Oxygen + H2O <=> 2-Hydroxymuconate + Sulfite (R07795, EC 1.13.11.2). Catalysed by catechol 2,3-dioxygenase: Msil_1474.
* Ethanol <=> Acetaldehyde. Ethanol + 2 Ferricytochrome c <=> 2 Ferrocytochrome c + Acetaldehyde + 2 H+ (R05198, EC 1.1.2.8). Catalysed by alcohol dehydrogenase (cytochrome c): Msil_2867, Msil_3733.
* 2-Chloroethanol <=> Chloroacetaldehyde. 2-Chloroethanol + 2 Ferricytochrome c <=> Chloroacetaldehyde + 2 Ferrocytochrome c + 2 H+ (R05285, EC 1.1.2.8). Catalysed by alcohol dehydrogenase (cytochrome c): Msil_2867, Msil_3733.
* Chloroacetic acid <=> Glycolate. Chloroacetic acid + H2O <=> Glycolate + Hydrochloric acid (R05287, EC 3.8.1.2, 3.8.1.3). Catalysed by 2-haloacid dehalogenase: Msil_3008; haloacetate dehalogenase: Msil_3226.
* 2-Chloroethanol <=> Chloroacetaldehyde. 2-Chloroethanol + 2 Ferricytochrome cL <=> Chloroacetaldehyde + 2 Ferrocytochrome cL + 2 H+ (R09128, EC 1.1.2.7). Catalysed by methanol dehydrogenase (cytochrome c) subunit 1: Msil_0471; methanol dehydrogenase (cytochrome c) subunit 2: Msil_0474.
* trans-3-Chloro-2-propene-1-ol <=> trans-3-Chloroallyl aldehyde. trans-3-Chloro-2-propene-1-ol + NAD+ <=> trans-3-Chloroallyl aldehyde + NADH + H+ (R05233, EC 1.1.1.1). Catalysed by alcohol dehydrogenase, propanol-preferring: Msil_1821, Msil_2439.
* cis-3-Chloro-2-propene-1-ol <=> cis-3-Chloroallyl aldehyde. cis-3-Chloro-2-propene-1-ol + NAD+ <=> cis-3-Chloroallyl aldehyde + NADH + H+ (R05234, EC 1.1.1.1). Catalysed by alcohol dehydrogenase, propanol-preferring: Msil_1821, Msil_2439.
* 2,4-Dichlorophenol <=> 3,5-Dichlorocatechol. 2,4-Dichlorophenol + Oxygen + NADPH + H+ <=> 3,5-Dichlorocatechol + NADP+ + H2O (R03997, EC 1.14.13.20). Catalysed by 2,4-dichlorophenol 6-monooxygenase: Msil_1463.
* Fluorene <=> Fluoren-9-ol. Fluorene + Oxygen + NADH + H+ <=> Fluoren-9-ol + NAD+ + H2O (R05422, EC 1.14.12.12, 1.14.12.-). Catalysed by naphthalene 1,2-dioxygenase ferredoxin component: Msil_1467.
* Fluorene <=> (+)-(3S,4R)-cis-3,4-Dihydroxy-3,4-dihydrofluorene. Fluorene + Oxygen + NADH + H+ <=> (+)-(3S,4R)-cis-3,4-Dihydroxy-3,4-dihydrofluorene + NAD+ (R05423, EC 1.14.12.12). Catalysed by naphthalene 1,2-dioxygenase ferredoxin component: Msil_1467.
* Ethylbenzene <=> Styrene. Ethylbenzene <=> Styrene + 2 H+ (R05424, EC 1.14.12.12). Catalysed by naphthalene 1,2-dioxygenase ferredoxin component: Msil_1467.
* 3-Vinylcatechol <=> 2-Hydroxy-6-oxoocta-2,4,7-trienoate. 3-Vinylcatechol + Oxygen <=> 2-Hydroxy-6-oxoocta-2,4,7-trienoate (R05404, EC 1.13.11.2). Catalysed by catechol 2,3-dioxygenase: Msil_1474.
* Phenylacetaldehyde <=> Phenylacetic acid. Phenylacetaldehyde + NAD+ + H2O <=> Phenylacetic acid + NADH + H+ (R02536, EC 1.2.1.39). Catalysed by phenylacetaldehyde dehydrogenase: Msil_3881.
* Ethylbenzene <=> (S)-1-Phenylethanol. Ethylbenzene + Oxygen + NADH + H+ <=> (S)-1-Phenylethanol + NAD+ + H2O (R05425, EC 1.14.12.12). Catalysed by naphthalene 1,2-dioxygenase ferredoxin component: Msil_1467.
* Acetophenone <=> 2-Hydroxyacetophenone. 2 Acetophenone + Oxygen <=> 2 2-Hydroxyacetophenone (R05427, EC 1.14.12.12). Catalysed by naphthalene 1,2-dioxygenase ferredoxin component: Msil_1467.
* Benzoylacetyl-CoA <=> Benzoyl-CoA. Benzoylacetyl-CoA + CoA <=> Benzoyl-CoA + Acetyl-CoA (R05506, EC 2.3.1.16). Catalysed by acetyl-CoA acyltransferase: Msil_1743.
* (S)-1-Phenylethanol <=> Acetophenone. (S)-1-Phenylethanol + Oxygen + NADH + H+ <=> Acetophenone + NAD+ + 2 H2O (R05426, EC 1.14.12.12). Catalysed by naphthalene 1,2-dioxygenase ferredoxin component: Msil_1467.
* Phenylpropanoate <=> cis-3-(Carboxy-ethyl)-3,5-cyclo-hexadiene-1,2-diol. Phenylpropanoate + Oxygen + NADH + H+ <=> cis-3-(Carboxy-ethyl)-3,5-cyclo-hexadiene-1,2-diol + NAD+ (R06782, EC 1.14.12.19). Catalysed by 3-phenylpropionate/trans-cinnamate dioxygenase ferredoxin reductase component: Msil_0457, Msil_1470.
* 4-Chlorophenol <=> 4-Chlorocatechol. 4-Chlorophenol + Oxygen + NADPH + H+ <=> 4-Chlorocatechol + NADP+ + H2O (R05441, EC 1.14.13.20). Catalysed by 2,4-dichlorophenol 6-monooxygenase: Msil_1463.
* 4-Chlorocatechol <=> 5-Chloro-2-hydroxymuconic semialdehyde. 4-Chlorocatechol + Oxygen <=> 5-Chloro-2-hydroxymuconic semialdehyde (R05406, EC 1.13.11.2). Catalysed by catechol 2,3-dioxygenase: Msil_1474.
* cis-2-Chloro-4-carboxymethylenebut-2-en-1,4-olide <=> 2-Chloromaleylacetate. cis-2-Chloro-4-carboxymethylenebut-2-en-1,4-olide + H2O <=> 2-Chloromaleylacetate (R05511, EC 3.1.1.45). Catalysed by carboxymethylenebutenolidase: Msil_0943, Msil_3130.
* trans-4-Carboxymethylenebut-2-en-4-olide <=> 2-Maleylacetate. trans-4-Carboxymethylenebut-2-en-4-olide + H2O <=> 2-Maleylacetate (R06838, EC 3.1.1.45). Catalysed by carboxymethylenebutenolidase: Msil_0943, Msil_3130.
* Urea-1-carboxylate <=> CO2. Urea-1-carboxylate + H2O <=> 2 CO2 + 2 Ammonia (R00005, EC 3.5.1.54). Catalysed by allophanate hydrolase: Msil_2607.
* Trimethylamine N-oxide <=> Trimethylamine. Trimethylamine + NADPH + H+ + Oxygen <=> Trimethylamine N-oxide + NADP+ + H2O (R05623, EC 1.14.13.148). Catalysed by trimethylamine monooxygenase: Msil_3604.
* (4S,7R)-4-Isopropenyl-7-methyl-2-oxo-oxepanone <=> (3S)-6-Hydroxy-3-isopropenyl-heptanoate. (4S,7R)-4-Isopropenyl-7-methyl-2-oxo-oxepanone + H2O <=> (3S)-6-Hydroxy-3-isopropenyl-heptanoate (R06392, EC 3.1.1.83). Catalysed by epsilon-lactone hydrolase: Msil_0233, Msil_0649.
* 2,5-Dichloro-carboxymethylenebut-2-en-4-olide <=> 2,5-Dichloro-4-oxohex-2-enedioate. 2,5-Dichloro-carboxymethylenebut-2-en-4-olide + H2O <=> 2,5-Dichloro-4-oxohex-2-enedioate (R06835, EC 3.1.1.45). Catalysed by carboxymethylenebutenolidase: Msil_0943, Msil_3130.
* 1-Methylnaphthalene <=> cis-1,2-Dihydroxy-1,2-dihydro-8-methylnaphthalene. 1-Methylnaphthalene + Oxygen + NADH + H+ <=> cis-1,2-Dihydroxy-1,2-dihydro-8-methylnaphthalene + NAD+ (R06909, EC 1.14.12.12). Catalysed by naphthalene 1,2-dioxygenase ferredoxin component: Msil_1467.
* 1-Hydroxymethylnaphthalene <=> 1-Naphthaldehyde. 1-Hydroxymethylnaphthalene + NAD+ <=> 1-Naphthaldehyde + NADH + H+ (R06917, EC 1.1.1.1). Catalysed by alcohol dehydrogenase, propanol-preferring: Msil_1821, Msil_2439.
* (2-Naphthyl)methanol <=> 2-Naphthaldehyde. (2-Naphthyl)methanol + NAD+ <=> 2-Naphthaldehyde + NADH + H+ (R06927, EC 1.1.1.1). Catalysed by alcohol dehydrogenase, propanol-preferring: Msil_1821, Msil_2439.
* (2-Naphthyl)methanol <=> cis-1,2-Dihydroxy-1,2-dihydro-7-hydroxymethylnaphthalene. (2-Naphthyl)methanol + Oxygen + NADH + H+ <=> cis-1,2-Dihydroxy-1,2-dihydro-7-hydroxymethylnaphthalene + NAD+ (R06930, EC 1.14.12.12). Catalysed by naphthalene 1,2-dioxygenase ferredoxin component: Msil_1467.
* 2-Methylnaphthalene <=> cis-1,2-Dihydroxy-1,2-dihydro-7-methylnaphthalene. 2-Methylnaphthalene + Oxygen + NADH + H+ <=> cis-1,2-Dihydroxy-1,2-dihydro-7-methylnaphthalene + NAD+ (R06937, EC 1.14.12.12). Catalysed by naphthalene 1,2-dioxygenase ferredoxin component: Msil_1467.
* Phenylacetonitrile <=> 2-Phenylacetamide. Phenylacetonitrile + H2O <=> 2-Phenylacetamide (R07854, EC 4.2.1.84). Catalysed by nitrile hydratase subunit alpha: Msil_3460; nitrile hydratase subunit beta: Msil_3459.
* Phenylacetonitrile <=> Phenylacetic acid. Phenylacetonitrile + 2 H2O <=> Phenylacetic acid + Ammonia (R07855, EC 3.5.5.1). Catalysed by nitrilase: Msil_1992.
* alpha-Oxo-benzeneacetic acid <=> Benzaldehyde. alpha-Oxo-benzeneacetic acid <=> Benzaldehyde + CO2 (R01764, EC 4.1.1.7). Catalysed by benzoylformate decarboxylase: Msil_2941.
* Anthracene <=> Anthracene-cis-1,2-dihydrodiol. Anthracene + Oxygen + NADH + H+ <=> Anthracene-cis-1,2-dihydrodiol + NAD+ (R07704, EC 1.14.12.12). Catalysed by naphthalene 1,2-dioxygenase ferredoxin component: Msil_1467.
* Nitrobenzene <=> Catechol. Nitrobenzene + Oxygen + NADH + H+ <=> Catechol + Nitrite + NAD+ (R07706, EC 1.14.12.23). Catalysed by naphthalene 1,2-dioxygenase ferredoxin component: Msil_1467.
* Bromoxynil <=> 3,5-Dibromo-4-hydroxybenzamide. Bromoxynil + H2O <=> 3,5-Dibromo-4-hydroxybenzamide (R07780, EC 4.2.1.84). Catalysed by nitrile hydratase subunit alpha: Msil_3460; nitrile hydratase subunit beta: Msil_3459.
* 3-Hydroxy-5-oxohexanoate <=> 3-Hydroxy-5-oxohexanoyl-CoA. 3-Hydroxy-5-oxohexanoate + Acetyl-CoA <=> 3-Hydroxy-5-oxohexanoyl-CoA + Acetate (R07832, EC 2.8.3.8). Catalysed by acetate CoA/acetoacetate CoA-transferase alpha subunit: Msil_1855; acetate CoA/acetoacetate CoA-transferase beta subunit: Msil_1856.
* Benzonitrile <=> Benzoate. Benzonitrile + 2 H2O <=> Benzoate + Ammonia (R05591, EC 3.5.5.1). Catalysed by nitrilase: Msil_1992.
* Benzonitrile <=> Benzamide. Benzonitrile + H2O <=> Benzamide (R05596, EC 4.2.1.84). Catalysed by nitrile hydratase subunit alpha: Msil_3460; nitrile hydratase subunit beta: Msil_3459.
* Trinitrotoluene <=> 4-Hydroxylamino-2,6-dinitrotoluene. Trinitrotoluene + 2 NADPH + 2 H+ <=> 4-Hydroxylamino-2,6-dinitrotoluene + 2 NADP+ + H2O (R08014, EC 1.-.-.-). Catalysed by N-ethylmaleimide reductase: Msil_3698.
* 2,4-Diamino-6-nitrotoluene <=> 2,4-Diamino-6-hydroxylaminotoluene (R08034, EC 1.12.99.6). Catalysed by uptake hydrogenase small subunit: Msil_3764; uptake hydrogenase large subunit: Msil_3763.
* Trinitrotoluene <=> 4-Hydroxylamino-2,6-dinitrotoluene. Trinitrotoluene + 2 NADH + 2 H+ <=> 4-Hydroxylamino-2,6-dinitrotoluene + 2 NAD+ + H2O (R08017, EC 1.-.-.-). Catalysed by N-ethylmaleimide reductase: Msil_3698.
* Trinitrotoluene <=> 2-Hydroxylamino-4,6-dinitrotoluene. Trinitrotoluene + 2 NADH + 2 H+ <=> 2-Hydroxylamino-4,6-dinitrotoluene + 2 NAD+ + H2O (R08042, EC 1.-.-.-). Catalysed by N-ethylmaleimide reductase: Msil_3698.
* Nerol <=> cis-Citral. Nerol + NADP+ <=> cis-Citral + NADPH + H+ (R08083, EC 1.1.1.183). Catalysed by alcohol/geraniol dehydrogenase (NADP+): Msil_1987.
* 5-Fluoromuconolactone <=> 2-Maleylacetate. 5-Fluoromuconolactone + H2O <=> 2-Maleylacetate + Hydrofluoric acid (R08120, EC 3.1.1.45). Catalysed by carboxymethylenebutenolidase: Msil_0943, Msil_3130.
* 4-Fluoromuconolactone <=> 2-Maleylacetate. 4-Fluoromuconolactone + H2O <=> 2-Maleylacetate + Hydrofluoric acid (R08121, EC 3.1.1.45). Catalysed by carboxymethylenebutenolidase: Msil_0943, Msil_3130.
* L-Fucose <=> L-Fucono-1,5-lactone. L-Fucose + NAD+ <=> L-Fucono-1,5-lactone + NADH + H+ (R08926, EC 1.1.1.122). Catalysed by D-threo-aldose 1-dehydrogenase: Msil_0205.
* Ethanol <=> Acetaldehyde. Ethanol + 2 Ferricytochrome cL <=> Acetaldehyde + 2 Ferrocytochrome cL + 2 H+ (R09127, EC 1.1.2.7). Catalysed by methanol dehydrogenase (cytochrome c) subunit 1: Msil_0471; methanol dehydrogenase (cytochrome c) subunit 2: Msil_0474.
* 2,3,5-Trichlorodienelactone <=> 2,3,5-Trichloromaleylacetate. 2,3,5-Trichlorodienelactone + H2O <=> 2,3,5-Trichloromaleylacetate (R09136, EC 3.1.1.45). Catalysed by carboxymethylenebutenolidase: Msil_0943, Msil_3130.
* Benzo[a]pyrene <=> Benzo[a]pyrene-cis-9,10-dihydrodiol. Benzo[a]pyrene + Oxygen + NADH + H+ <=> Benzo[a]pyrene-cis-9,10-dihydrodiol + NAD+ (R09159, EC 1.14.12.12). Catalysed by naphthalene 1,2-dioxygenase ferredoxin component: Msil_1467.
* 3-Chloro-2-methyldienelactone <=> 3-Chloro-2-methylmaleylacetate. 3-Chloro-2-methyldienelactone + H2O <=> 3-Chloro-2-methylmaleylacetate (R09220, EC 3.1.1.45). Catalysed by carboxymethylenebutenolidase: Msil_0943, Msil_3130.
* 2-Chloro-5-methyl-cis-dienelactone <=> 2-Chloro-5-methylmaleylacetate. 2-Chloro-5-methyl-cis-dienelactone + H2O <=> 2-Chloro-5-methylmaleylacetate (R09222, EC 3.1.1.45). Catalysed by carboxymethylenebutenolidase: Msil_0943, Msil_3130.
* 2,4-Dinitrotoluene <=> 4-Methyl-5-nitrocatechol. 2,4-Dinitrotoluene + NADH + Oxygen + H+ <=> 4-Methyl-5-nitrocatechol + NAD+ + Nitrite (R09233, EC 1.14.12.24). Catalysed by naphthalene 1,2-dioxygenase ferredoxin component: Msil_1467.
* Methanesulfonic acid <=> Sulfite. Methanesulfonic acid + Reduced FMN + Oxygen <=> FMN + Sulfite + H2O + Formaldehyde (R10206, EC 1.14.14.34, 1.14.14.5). Catalysed by alkanesulfonate monooxygenase: Msil_0770, Msil_2669.
* 2,6-Dihydroxybenzoate <=> Resorcinol. 2,6-Dihydroxybenzoate <=> Resorcinol + CO2 (R11353, EC 4.1.1.103). Catalysed by gamma-resorcylate decarboxylase: Msil_3500.
* 3,24-Dioxocholest-4-en-26-oyl-CoA <=> 3-Oxochol-4-en-24-oyl-CoA. 3,24-Dioxocholest-4-en-26-oyl-CoA + CoA <=> 3-Oxochol-4-en-24-oyl-CoA + Propanoyl-CoA (R13467, EC 2.3.1.16). Catalysed by acetyl-CoA acyltransferase: Msil_1743.
* 3,22-Dioxochol-4-en-24-oyl-CoA <=> 3-Oxopregnene-20-carboxyl-CoA. 3,22-Dioxochol-4-en-24-oyl-CoA + CoA <=> 3-Oxopregnene-20-carboxyl-CoA + Acetyl-CoA (R13471, EC 2.3.1.16). Catalysed by acetyl-CoA acyltransferase: Msil_1743.
* 3-[(3aS,4S,5R,7aS)-5-Hydroxy-7a-methyl-1-oxooctahydro-1H-inden-4-yl]-3-oxopropanoyl-CoA <=> (3aS,4S,5R,7aS)-5-Hydroxy-7a-methyl-1-oxooctahydro-1H-indene-4-carboxyl-CoA + Acetyl-CoA. 3-[(3aS,4S,5R,7aS)-5-Hydroxy-7a-methyl-1-oxooctahydro-1H-inden-4-yl]-3-oxopropanoyl-CoA + CoA <=> (3aS,4S,5R,7aS)-5-Hydroxy-7a-methyl-1-oxooctahydro-1H-indene-4-carboxyl-CoA + Acetyl-CoA (R13479, EC 2.3.1.16). Catalysed by acetyl-CoA acyltransferase: Msil_1743.
* 9-Carboxy-6-methyl-3,7-dioxononanoyl-CoA <=> 7-Carboxy-4-methyl-5-oxoheptanoyl-CoA. 9-Carboxy-6-methyl-3,7-dioxononanoyl-CoA + CoA <=> 7-Carboxy-4-methyl-5-oxoheptanoyl-CoA + Acetyl-CoA (R13483, EC 2.3.1.16). Catalysed by acetyl-CoA acyltransferase: Msil_1743.
* Guanidine <=> Carboxyguanidine. ATP + Guanidine + HCO3- <=> ADP + Orthophosphate + Carboxyguanidine (R13626, EC 6.3.4.26). Catalysed by urea/guanidine carboxylase: Msil_2606.
* Carboxyguanidine <=> Urea-1-carboxylate. Carboxyguanidine + H2O <=> Urea-1-carboxylate + Ammonia (R13628, EC 3.5.1.140). Catalysed by carboxyguanidine deiminase: Msil_2604; carboxyguanidine deiminase: Msil_2605.

Other genes on the map:
* Msil_3549: ferredoxin [K04755]
* Msil_3636: ferredoxin [K04755]
* Msil_0472: extracellular solute-binding protein family 3 [K16254]
* Msil_3386: extracellular solute-binding protein family 3 [K16254]
* Msil_0473: cytochrome c class I [K16255]
* Msil_0477: MxaA protein, putative [K16256]
* Msil_0478: von Willebrand factor type A [K16257]
* Msil_0479: conserved hypothetical protein [K16258]
* Msil_0480: von Willebrand factor type A [K16259]
* Msil_0481: MxaD protein, putative [K16260]

Modules complete in this genome:
* Formaldehyde assimilation, serine pathway (M00346)
* Pentose phosphate pathway, non-oxidative phase, fructose-6P => ribose-5P (M00007)
* Entner-Doudoroff pathway, glucose-6P => glyceraldehyde-3P + pyruvate (M00008)
* Assimilatory sulfate reduction, sulfate => H2S (M00176)
* Assimilatory nitrate reduction, nitrate => ammonia (M00531)
* Catechol meta-cleavage, catechol => acetyl-CoA / 4-methylcatechol => propanoyl-CoA (M00569)
* Phosphate acetyltransferase-acetate kinase pathway, acetyl-CoA => acetate (M00579)
* Methane oxidation, methanotroph, methane => formaldehyde (M00174)
* CAM (Crassulacean acid metabolism), dark (M00168)
* Reductive pentose phosphate cycle (Calvin cycle) (M00165)
* CAM (Crassulacean acid metabolism), light (M00169)
* Nitrogen fixation, nitrogen => ammonia (M00175)
